AGORA2 Pseudomonas aeruginosa ATCC 14886: Heme synthesis
Organism: Pseudomonas aeruginosa ATCC 14886
9 reactions and 12 genes.
Reactions are grouped by the subsystem they have in other AGORA2 strains.

reaction | equation | compartment | EC | gene rule | PMID
Ferrochelatase, Cytosol | Fe2+ + Protoporphyrin → 2 proton + Protoheme | cytoplasm | - | PABE171_RS25590 | -
Heme O synthase | Farnesyl diphosphate + Water + Protoheme → Heme O + Diphosphate | cytoplasm | 2.5.1.- | PABE171_RS20955 or PABE171_RS00125 | -
glutamate-1-semialdehyde aminotransferase | L-Glutamate 1-semialdehyde ⇌ 5-Amino-4-oxopentanoate | cytoplasm | 5.4.3.8 | PABE171_RS05615 | -
Porphobilinogen Synthase | 2 5-Amino-4-oxopentanoate → 2 Water + proton + Porphobilinogen | cytoplasm | 4.2.1.24 | PABE171_RS29135 | -
Hydroxymethylbilane Synthase | Water + 4 Porphobilinogen → Hydroxymethylbilane + 4 Ammonium | cytoplasm | 2.5.1.61, 4.3.1.8 | PABE171_RS29230 | -
Uroporphyrinogen-Iii Synthase | Hydroxymethylbilane → Water + Uroporphyrinogen III | cytoplasm | 4.2.1.75 | PABE171_RS29225 or PABE171_RS20220 or WP_003120744.1 or WP_003123022.1 | -
Uroporphyrinogen Decarboxylase (Uroporphyrinogen Iii) | 4 proton + Uroporphyrinogen III → 4 Carbon dioxide + Coproporphyrinogen III | cytoplasm | 4.1.1.37 | PABE171_RS28005 | -
Coproporphyrinogen Oxidase (O2 Required) | Coproporphyrinogen III + 2 proton + O2 → 2 Carbon dioxide + 2 Water + Protoporphyrinogen IX | cytoplasm | 1.3.3.3 | PABE171_RS10115 | -
uroporphyrinogen decarboxylase (uroporphyrinogen I) | UroporphyrinogenI + 4 proton → 4 Carbon dioxide + Coproporphyrinogen I | cytoplasm | 4.1.1.37 | PABE171_RS28005 | -